Purine metabolism in Rahnella aquatilis HX2
Subsystem of KBase model GCF_000255535.1, a genome-scale metabolic model of Rahnella aquatilis HX2. It holds 68 reactions and 58 genes.
The model file names no subsystems; reactions are grouped by the subsystem or pathway that their identifiers have in BiGG, VMH, KEGG or MetaCyc, so a group may be only a fragment of its pathway.

reaction | equation | compartment | EC | gene rule | PMID
(S)-ureidoglycolate amidohydrolase (decarboxylating) | H2O + 2 H+ + Ureidoglycolate -> CO2 + 2 NH3 + Glyoxalate | cytosol | 3.5.1.116, 3.5.3.19 | Q7S_RS01435 | -
ATP:AMP phosphotransferase | ATP + AMP + H+ <-> 2 ADP | cytosol | 2.7.4.3 | Q7S_RS16530 | -
AMP phosphoribohydrolase | H2O + AMP <-> ribose-5-phosphate + Adenine | cytosol | 3.2.2.4 | Q7S_RS07790 | -
Adenine aminohydrolase | H2O + H+ + Adenine -> NH3 + HYXN | cytosol | 3.5.4.2 | Q7S_RS16645 | -
IMP:diphosphate phospho-D-ribosyltransferase | PRPP + HYXN -> PPi + H+ + IMP | cytosol | 2.4.2.8 | Q7S_RS18560 | -
IMP:L-aspartate ligase (GDP-forming) | GTP + L-Aspartate + IMP -> Phosphate + GDP + 2 H+ + Adenylosuccinate | cytosol | 6.3.4.4 | Q7S_RS02180 | -
N6-(1,2-dicarboxyethyl)AMP AMP-lyase (fumarate-forming) | Adenylosuccinate <-> AMP + Fumarate | cytosol | 4.3.2.2 | Q7S_RS14585 | -
1-(5'-Phosphoribosyl)-5-amino-4-(N-succinocarboxamide)-imidazole AMP-lyase | SAICAR <-> H+ + Fumarate + AICAR | cytosol | 4.3.2.2 | Q7S_RS14585 | -
10-Formyltetrahydrofolate:5'-phosphoribosyl-5-amino-4-imidazolecarboxamide formyltransferase | 10-Formyltetrahydrofolate + AICAR <-> Tetrahydrofolate + FAICAR | cytosol | 2.1.2.3 | Q7S_RS20760 | -
10-Formyltetrahydrofolate:5'-phosphoribosylglycinamide formyltransferase | 10-Formyltetrahydrofolate + GAR <-> H+ + Tetrahydrofolate + N-Formyl-GAR | cytosol | 2.1.2.2 | Q7S_RS16375 | -
5'-Phosphoribosylformylglycinamide:L-glutamine amido-ligase (ADP-forming) | H2O + ATP + L-Glutamine + N-Formyl-GAR -> ADP + Phosphate + L-Glutamate + H+ + 5'-Phosphoribosylformylglycinamidine | cytosol | 6.3.5.3 | Q7S_RS17080 | -
2-(Formamido)-N1-(5-phosphoribosyl)acetamidine cyclo-ligase (ADP-forming) | ATP + 5'-Phosphoribosylformylglycinamidine <-> ADP + Phosphate + H+ + AIR | cytosol | 6.3.3.1 | Q7S_RS16370 | -
IMP 1,2-hydrolase (decyclizing) | H2O + IMP <-> FAICAR | cytosol | 2.1.2.3, 3.5.4.10 | Q7S_RS20760 | -
IMP:NAD+ oxidoreductase | H2O + NAD + IMP <-> NADH + H+ + XMP | cytosol | 1.1.1.205 | Q7S_RS05090 | -
Xanthosine-5'-phosphate:L-glutamine amido-ligase (AMP-forming) | H2O + ATP + L-Glutamine + XMP -> PPi + AMP + L-Glutamate + 3 H+ + GMP | cytosol | 6.3.5.2 | Q7S_RS05095 and Q7S_RS02625 | -
inosine-5'-phosphate:NADP+ oxidoreductase (aminating) | NADPH + 2 H+ + GMP -> NADP + NH3 + IMP | cytosol | 1.6.6.8, 1.7.1.7 | Q7S_RS18750 | -
ATP:inosine 5'-phosphotransferase | ATP + Inosine <-> ADP + H+ + IMP | cytosol | 2.7.1.73 | Q7S_RS16520 | -
ATP:guanosine 5'-phosphotransferase | ATP + Guanosine <-> ADP + H+ + GMP | cytosol | 2.7.1.73 | Q7S_RS16520 | -
ATP:GMP phosphotransferase | ATP + H+ + GMP <-> ADP + GDP | cytosol | 2.7.4.8 | Q7S_RS22115 and Q7S_RS02535 | -
inosine:phosphate alpha-D-ribosyltransferase | Phosphate + Inosine <-> HYXN + Ribose 1-phosphate | cytosol | 2.4.2.1, 2.4.2.15 | Q7S_RS19270 | -
hypoxanthine:NAD+ oxidoreductase | H2O + NAD + HYXN <-> NADH + H+ + XAN | cytosol | 1.17.1.4 | Q7S_RS11145 or Q7S_RS11150 or Q7S_RS11150 | -
xanthine:NAD+ oxidoreductase | H2O + NAD + XAN -> NADH + H+ + Urate | cytosol | 1.1.1.204, 1.17.1.4 | Q7S_RS11150 and Q7S_RS11145 | -
Urate:oxygen oxidoreductase | H2O + O2 + Urate <-> H2O2 + 5-Hydroxyisourate | cytosol | 1.7.3.3 | Q7S_RS04510 | -
Xanthosine ribohydrolase | H2O + Xanthosine <-> D-Ribose + XAN | cytosol | 3.2.2.1, 3.2.2.8 | Q7S_RS23795 and Q7S_RS23790 and Q7S_RS05250 | -
Adenosine ribohydrolase | H2O + Adenosine <-> D-Ribose + Adenine | cytosol | 3.2.2.1, 3.2.2.7, 3.2.2.8 | Q7S_RS23795 and Q7S_RS23790 and Q7S_RS05250 | -
Inosine ribohydrolase | H2O + Inosine <-> D-Ribose + HYXN | cytosol | 3.2.2.1, 3.2.2.2, 3.2.2.8 | Q7S_RS05250 and Q7S_RS23795 and Q7S_RS23790 | -
Guanosine ribohydrolase | H2O + Guanosine <-> D-Ribose + Guanine | cytosol | 3.2.2.1, 3.2.2.8 | Q7S_RS23795 and Q7S_RS23790 and Q7S_RS05250 | -
guanosine:phosphate alpha-D-ribosyltransferase | Phosphate + Guanosine <-> Guanine + Ribose 1-phosphate | cytosol | 2.4.2.1, 2.4.2.15 | Q7S_RS19270 | -
GMP:diphosphate 5-phospho-alpha-D-ribosyltransferase | PRPP + Guanine -> PPi + H+ + GMP | cytosol | 2.4.2.22, 2.4.2.7, 2.4.2.8 | Q7S_RS18560 or Q7S_RS04605 | -
Deoxyguanosine:orthophosphate ribosyltransferase | Phosphate + Deoxyguanosine <-> Guanine + deoxyribose-1-phosphate | cytosol | 2.4.2.1, 2.4.2.4 | Q7S_RS19270 | -
Guanine aminohydrolase | H2O + H+ + Guanine -> NH3 + XAN | cytosol | 3.5.4.3 | Q7S_RS02085 and Q7S_RS11160 | -
XMP:pyrophosphate phosphoribosyltransferase | PRPP + XAN -> PPi + H+ + XMP | cytosol | 2.4.2.22, 2.4.2.8 | Q7S_RS18560 or Q7S_RS04605 | -
Xanthosine:orthophosphate ribosyltransferase | Phosphate + Xanthosine <-> XAN + Ribose 1-phosphate | cytosol | 2.4.2.-, 2.4.2.1 | Q7S_RS19270 | -
Adenosine:phosphate alpha-D-ribosyltransferase | Phosphate + Adenosine <-> Adenine + Ribose 1-phosphate | cytosol | 2.4.2.1 | Q7S_RS19270 | -
AMP:diphosphate phospho-D-ribosyltransferase | PRPP + Adenine -> PPi + AMP + H+ | cytosol | 2.4.2.7, 2.4.2.8 | Q7S_RS16560 | -
Deoxyadenosine:orthophosphate ribosyltransferase | Phosphate + Deoxyadenosine <-> Adenine + deoxyribose-1-phosphate | cytosol | 2.4.2.1 | Q7S_RS19270 | -
Deoxyinosine:orthophosphate ribosyltransferase | Phosphate + Deoxyinosine <-> HYXN + deoxyribose-1-phosphate | cytosol | 2.4.2.1, 2.4.2.4 | Q7S_RS19270 | -
1-(5-Phospho-D-ribosyl)-5-amino-4-imidazolecarboxylate carboxy-lyase | H+ + 5'-Phosphoribosyl-4-carboxy-5-aminoimidazole -> CO2 + AIR | cytosol | 4.1.1.21 | (Q7S_RS16445 and Q7S_RS16440) or Q7S_RS16445 or Q7S_RS16440 | -
2'-Deoxyguanosine 5'-triphosphate:oxydized-thioredoxin 2'-oxidoreductase | GTP + trdrd -> H2O + dGTP + trdox | cytosol | 1.17.4.2 | Q7S_RS02595 | -
dGTP triphosphohydrolase | H2O + dGTP <-> Deoxyguanosine + Triphosphate | cytosol | 3.1.5.1 | Q7S_RS18210 | -
ATP:dGDP phosphotransferase | ATP + dGDP <-> ADP + dGTP | cytosol | 2.7.4.6 | Q7S_RS05010 | -
(S)-Ureidoglycolate:NADP+ oxidoreductase | NADP + Ureidoglycolate <-> NADPH + H+ + Oxalurate | cytosol | 1.1.1.154 | Q7S_RS01490 | -
(S)-Ureidoglycolate:NAD+ oxidoreductase | NAD + Ureidoglycolate <-> NADH + H+ + Oxalurate | cytosol | 1.1.1.154, 1.1.1.350 | Q7S_RS01490 | -
rxn04457 | 5-Hydroxy-2-oxo-4-ureido-2,5-dihydro-1H-imidazole-5-carboxylate -> CO2 + (R)-Allantoin | cytosol | - | - | -
5-phosphoribosylamine:diphosphate phospho-alpha-D-ribosyltransferase (glutamate-amidating) | H2O + L-Glutamine + PRPP -> PPi + L-Glutamate + H+ + 5-Phosphoribosylamine | cytosol | 2.4.2.14 | Q7S_RS05970 | -
5-Phospho-D-ribosylamine:glycine ligase (ADP-forming) | ATP + Glycine + 5-Phosphoribosylamine -> ADP + Phosphate + H+ + GAR | cytosol | 6.3.4.13 | Q7S_RS20765 | -
ATP:GDP phosphotransferase | ATP + GDP <-> ADP + GTP | cytosol | 2.7.4.6 | Q7S_RS05010 | -
P1,P4-bis(5'-adenosyl)-tetraphosphate nucleotidebisphosphohydrolase | H2O + AppppA -> 2 ADP | cytosol | 3.6.1.41 | Q7S_RS19010 | -
ATP:(d)GMP phosphotransferase | ATP + H+ + dGMP <-> ADP + dGDP | cytosol | 2.7.4.12, 2.7.4.8 | Q7S_RS22115 and Q7S_RS02535 | -
1-(5-Phosphoribosyl)-5-amino-4-carboxyimidazole:L-aspartate ligase (ADP-forming) | ATP + L-Aspartate + 5'-Phosphoribosyl-4-carboxy-5-aminoimidazole -> ADP + Phosphate + H+ + SAICAR | cytosol | 6.3.2.6 | Q7S_RS16315 | -
ATP:IDP phosphotransferase | ATP + IDP <-> ADP + ITP | cytosol | 2.7.4.6 | Q7S_RS05010 | -
ADPribose ribophosphohydrolase | H2O + ADPribose -> AMP + 2 H+ + ribose-5-phosphate | cytosol | 3.6.1.-, 3.6.1.13, 3.6.1.21 | Q7S_RS02900 | -
2'-Deoxyadenosine 5'-diphosphate:oxidized-thioredoxin 2'-oxidoreductase | ADP + trdrd -> H2O + dADP + trdox | cytosol | 1.17.4.1 | Q7S_RS06230 or (Q7S_RS03590 and Q7S_RS03600 and Q7S_RS03595) or Q7S_RS06235 | -
ATP:dAMP phosphotransferase | ATP + H+ + dAMP <-> ADP + dADP | cytosol | 2.7.4.11, 2.7.4.3 | Q7S_RS16530 | -
ATP:dADP phosphotransferase | ATP + dADP <-> ADP + dATP | cytosol | 2.7.4.6 | Q7S_RS05010 | -
ATP:sulfate adenylyltransferase | ATP + Sulfate <-> PPi + APS | cytosol | 2.7.7.4 | Q7S_RS03125 or Q7S_RS03130 | -
ATP:adenylylsulfate 3'-phosphotransferase | ATP + APS <-> ADP + 3-phosphoadenylylsulfate + H+ | cytosol | 2.7.1.25 | Q7S_RS03135 | -
ATP:GTP 3'-diphosphotransferase | ATP + GTP <-> AMP + 2 H+ + Guanosine 5'-triphosphate,3'-diphosphate | cytosol | 2.7.6.5 | Q7S_RS03045 or Q7S_RS22125 | -
Guanosine 3'-diphosphate 5'-triphosphate 5'-phosphohydrolase | H2O + Guanosine 5'-triphosphate,3'-diphosphate -> Phosphate + H+ + Guanosine 3',5'-bis(diphosphate) | cytosol | 3.6.1.11, 3.6.1.40 | Q7S_RS21575 | -
guanosine-3',5'-bis(diphosphate) 3'-diphosphohydrolase | H2O + Guanosine 3',5'-bis(diphosphate) -> PPi + GDP | cytosol | 3.1.7.2 | Q7S_RS22125 | -
ATP diphosphate-lyase (cyclizing; 3',5'-cyclic-AMP-forming) | ATP -> PPi + H+ + cAMP | cytosol | 4.6.1.1 | (Q7S_RS02845 and Q7S_RS03650 and Q7S_RS21455) or (Q7S_RS02845 and Q7S_RS03650 and Q7S_RS21455) | -
2',3'-Cyclic AMP 3'-nucleotidohydrolase | H2O + 2',3'-Cyclic AMP -> H+ + 3'-AMP | cytosol | 3.1.4.16 | Q7S_RS02250 | -
2',3'-Cyclic GMP 3'-nucleotidohydrolase | H2O + 2',3'-Cyclic GMP -> H+ + Gp | cytosol | 3.1.4.16 | Q7S_RS02250 | -
2'-Deoxyguanosine 5'-diphosphate:oxidized-thioredoxin 2'-oxidoreductase | GDP + trdrd -> H2O + dGDP + trdox | cytosol | 1.17.4.1 | Q7S_RS06230 or (Q7S_RS03590 and Q7S_RS03600 and Q7S_RS03595) or Q7S_RS06235 | -
ATP:carbamate phosphotransferase | ATP + CO2 + NH3 <-> ADP + 2 H+ + Carbamoylphosphate | cytosol | 2.7.2.2 | Q7S_RS19620 and Q7S_RS01510 | -
Deoxyadenosine aminohydrolase | H2O + H+ + Deoxyadenosine -> NH3 + Deoxyinosine | cytosol | 3.5.4.4 | Q7S_RS11000 | -
Adenosine aminohydrolase | H2O + H+ + Adenosine -> NH3 + Inosine | cytosol | 3.5.4.4 | Q7S_RS11000 | -
2'-Deoxyadenosine 5'-triphosphate:oxydized-thioredoxin 2'-oxidoreductase | ATP + trdrd -> H2O + dATP + trdox | cytosol | 1.17.4.2 | Q7S_RS02595 | -

Genes: Q7S_RS18560, Q7S_RS19270, Q7S_RS14585, Q7S_RS11145, Q7S_RS11150, Q7S_RS04510, Q7S_RS03135, Q7S_RS22125, Q7S_RS01435, Q7S_RS18750, Q7S_RS16530, Q7S_RS16645, Q7S_RS07790, Q7S_RS16445, Q7S_RS16440, Q7S_RS05095, Q7S_RS02625, Q7S_RS02595, Q7S_RS01490, Q7S_RS21575, Q7S_RS23795, Q7S_RS23790, Q7S_RS05250, Q7S_RS16560, Q7S_RS05970, Q7S_RS05010, Q7S_RS02180, Q7S_RS18210, Q7S_RS19010, Q7S_RS22115, Q7S_RS02535, Q7S_RS04605, Q7S_RS16315, Q7S_RS20760, Q7S_RS02900, Q7S_RS20765, Q7S_RS06230, Q7S_RS03590, Q7S_RS03600, Q7S_RS03595, Q7S_RS06235, Q7S_RS03125, Q7S_RS03130, Q7S_RS16520, Q7S_RS03045, Q7S_RS02845, Q7S_RS03650, Q7S_RS21455, Q7S_RS16370, Q7S_RS02250, Q7S_RS05090, Q7S_RS17080, Q7S_RS19620, Q7S_RS01510, Q7S_RS02085, Q7S_RS11160, Q7S_RS16375, Q7S_RS11000